One subsystem of SRR9275086.asm1 (Gibbons-Lab/2021_microbiome_course_data), a genome-scale metabolic model of an organism or community that the file does not name: 14 reactions and 11 genes.
The model file names no subsystems; reactions are grouped by the subsystem or pathway that their identifiers have in BiGG, VMH, KEGG or MetaCyc, so a group may be only a fragment of its pathway.

reaction | equation | compartment | EC | gene rule | PMID
Allantoate amidinohydrolase  reversible | Allantoate + H2O <-> (-)-Ureidoglycolate + Urea | cytosol | 3.5.3.4 | - | -
Phosphoribosylpyrophosphate synthetase | ATP + Alpha-D-Ribose 5-phosphate <-> AMP + H+ + 5-Phospho-alpha-D-ribose 1-diphosphate | cytosol | 2.7.6.1 | k141_11_22 or k141_48_20 | -
ATP phosphoribosyltransferase | ATP + 5-Phospho-alpha-D-ribose 1-diphosphate -> Diphosphate + 1-(5-Phosphoribosyl)-ATP | cytosol | 2.4.2.17 | k141_29_145 | -
Phosphoribosyl-ATP pyrophosphatase | H2O + 1-(5-Phosphoribosyl)-ATP -> H+ + Diphosphate + 1-(5-Phosphoribosyl)-AMP | cytosol | 3.6.1.31 | k141_28_214 or k141_29_138 or k141_29_144 | -
Phosphoribosyl-AMP cyclohydrolase | H2O + 1-(5-Phosphoribosyl)-AMP -> 1-(5-Phosphoribosyl)-5-[(5-phosphoribosylamino)methylideneamino]imidazole-4-carboxamide | cytosol | 3.5.4.19 | k141_28_214 or k141_29_138 | -
1-(5-phosphoribosyl)-5-[(5-phosphoribosylamino)methylideneamino)imidazole-4-carboxamide isomerase | 1-(5-Phosphoribosyl)-5-[(5-phosphoribosylamino)methylideneamino]imidazole-4-carboxamide <-> 5-[(5-phospho-1-deoxyribulos-1-ylamino)methylideneamino]-1-(5-phosphoribosyl)imidazole-4-carboxamide | cytosol | 5.3.1.16 | k141_28_209 or k141_29_137 | -
Imidazole-glycerol-3-phosphate synthase | L-Glutamine + 5-[(5-phospho-1-deoxyribulos-1-ylamino)methylideneamino]-1-(5-phosphoribosyl)imidazole-4-carboxamide -> 5-Amino-1-(5-Phospho-D-ribosyl)imidazole-4-carboxamide + D-erythro-1-(Imidazol-4-yl)glycerol 3-phosphate + L-Glutamate + H+ | cytosol | 2.4.2.-, 4.1.3.- | k141_29_137 or (k141_28_210 and k141_29_137) | -
Imidazoleglycerol-phosphate dehydratase | D-erythro-1-(Imidazol-4-yl)glycerol 3-phosphate -> H2O + 3-(Imidazol-4-yl)-2-oxopropyl phosphate | cytosol | 4.2.1.19 | k141_28_212 | -
Histidinol-phosphate transaminase | L-Glutamate + 3-(Imidazol-4-yl)-2-oxopropyl phosphate -> 2-Oxoglutarate + L-Histidinol phosphate | cytosol | 2.6.1.9 | k141_28_213 | -
Histidinol-phosphatase | H2O + L-Histidinol phosphate -> L-Histidinol + Phosphate | cytosol | 3.1.3.15 | k141_28_212 | -
Histidinol dehydrogenase, cytosol | H2O + L-Histidinol + 2 NAD+ -> 3 H+ + L-Histidine + 2 NADH | cytosol | 1.1.1.23 | k141_28_214 | -
Histidinol dehydrogenase | H2O + L-Histidinol + 2 NAD+ -> 3 H+ + L-Histidine + 2 NADH | cytosol | 1.1.1.23 | k141_28_214 | -
Histidinol dehydrogenase step (Histidinal forming) | L-Histidinol + NAD+ <-> H+ + L-histidinal + NADH | cytosol | - | k141_28_214 | -
Histidinol dehydrogenase (histidine forming) | H2O + L-histidinal + NAD+ -> 2 H+ + L-Histidine + NADH | cytosol | - | k141_28_214 | -

Genes: k141_29_145, k141_28_214, k141_28_212, k141_28_213, k141_29_137, k141_28_210, k141_29_138, k141_29_144, k141_28_209, k141_11_22, k141_48_20

Subsystem: Histidine metabolism